One subsystem of KBase model GCF_001606005.1, a genome-scale metabolic model of Brevibacterium linens: 22 reactions and 39 genes.
The model file names no subsystems; reactions are grouped by the subsystem or pathway that their identifiers have in BiGG, VMH, KEGG or MetaCyc, so a group may be only a fragment of its pathway.

- NAD + 2-methyl-3-hydroxy-butyryl-CoA ⇌ NADH + H+ + 2-Methylacetoacetyl-CoA in the cytosol. (2S,3S)-3-hydroxy-2-methylbutanoyl-CoA:NAD+ oxidoreductase (EC 1.1.1.178, 1.1.1.35), encoded by A2T55_RS16210 and A2T55_RS09125 and A2T55_RS05090 and A2T55_RS08570 and A2T55_RS03310 and A2T55_RS14490.
- Acetyl-CoA + Propionyl-CoA ⇌ CoA + 2-Methylacetoacetyl-CoA in the cytosol. acetyl-CoA:propanoyl-CoA 2-C-acetyltransferase (EC 2.3.1.16, 2.3.1.9), encoded by A2T55_RS10810 and A2T55_RS05085 and A2T55_RS09425 and A2T55_RS01445 and A2T55_RS01530 and A2T55_RS11010 and A2T55_RS03290 and A2T55_RS08250.
- Dihydrolipoamide + Isobutyryl-CoA ⇌ CoA + S-(2-Methylpropionyl)-dihydrolipoamide in the cytosol. 2-methylpropanoyl-CoA:enzyme N6-(dihydrolipoyl)lysine S-(2-methylpropanoyl)transferase (EC 2.3.1.168), encoded by A2T55_RS16965 and A2T55_RS08995 and A2T55_RS01230.
- Lipoamide + 2-Methyl-1-hydroxypropyl-TPP ⇌ TPP + S-(2-Methylpropionyl)-dihydrolipoamide in the cytosol. rxn07431 (EC 1.2.4.4), encoded by A2T55_RS01235 and A2T55_RS01240.
- TPP + H+ + 3MOP → CO2 + 2-Methyl-1-hydroxybutyl-TPP in the cytosol. rxn07434 (EC 1.2.4.4), encoded by A2T55_RS01235 and A2T55_RS01240.
- Lipoamide + 2-Methyl-1-hydroxybutyl-TPP ⇌ TPP + S-(2-Methylbutanoyl)-dihydrolipoamide-E in the cytosol. rxn07435 (EC 1.2.4.4), encoded by A2T55_RS01235 and A2T55_RS01240.
- Lipoamide + 3-Methyl-1-hydroxybutyl-TPP ⇌ TPP + S-(3-Methylbutanoyl)-dihydrolipoamide-E in the cytosol. rxn07433 (EC 1.2.4.4), encoded by A2T55_RS01235 and A2T55_RS01240.
- TPP + H+ + 3-Methyl-2-oxobutanoate → CO2 + 2-Methyl-1-hydroxypropyl-TPP in the cytosol. rxn07430 (EC 1.2.4.4), encoded by A2T55_RS01235 and A2T55_RS01240.
- TPP + H+ + 4MOP ⇌ CO2 + 3-Methyl-1-hydroxybutyl-TPP in the cytosol. rxn07432 (EC 1.2.4.4), encoded by A2T55_RS01235 and A2T55_RS01240.
- Dihydrolipoamide + Isovaleryl-CoA ⇌ CoA + S-(3-Methylbutanoyl)-dihydrolipoamide-E in the cytosol. 3-methylbutanoyl-CoA:enzyme N6-(dihydrolipoyl)lysine S-(3-methylbutanoyl)transferase (EC 2.3.1.168), encoded by A2T55_RS16965 and A2T55_RS08995 and A2T55_RS01230.
- Dihydrolipoamide + 2-Methylbutyryl-CoA ⇌ CoA + S-(2-Methylbutanoyl)-dihydrolipoamide-E in the cytosol. (S)-2-methylbutanoyl-CoA:enzyme N6-(dihydrolipoyl)lysine S-(2-methylbutanoyl)transferase (EC 2.3.1.168), encoded by A2T55_RS16965 and A2T55_RS08995 and A2T55_RS01230.
- HMG-CoA ⇌ H2O + 3-Methylglutaconyl-CoA in the cytosol. (S)-3-Hydroxy-3-methylglutaryl-CoA hydro-lyase (trans-3-methylglutaconyl-CoA-forming) (EC 4.2.1.18), encoded by A2T55_RS02970.
- ATP + H2CO3 + Dimethylacryloyl-CoA ⇌ ADP + Phosphate + H+ + 3-Methylglutaconyl-CoA in the cytosol. 3-Methylcrotonoyl-CoA:carbon-dioxide ligase (ADP-forming) (EC 6.4.1.4), encoded by (A2T55_RS02975 and A2T55_RS05110) or (A2T55_RS05105 and A2T55_RS02980).
- 2-Oxoglutarate + L-Isoleucine ⇌ L-Glutamate + 3MOP in the cytosol. L-Isoleucine:2-oxoglutarate aminotransferase (EC 2.6.1.42), encoded by A2T55_RS12200.
- 2-Oxoglutarate + L-Valine ⇌ L-Glutamate + 3-Methyl-2-oxobutanoate in the cytosol. L-Valine:2-oxoglutarate aminotransferase (EC 2.6.1.42, 2.6.1.6), encoded by A2T55_RS12200.
- 2-Oxoglutarate + L-Leucine ⇌ L-Glutamate + 4MOP in the cytosol. L-Leucine:2-oxoglutarate aminotransferase (EC 2.6.1.42, 2.6.1.6, 2.6.1.67), encoded by A2T55_RS12200.
- H2O + Methacrylyl-CoA ⇌ (S)-3-Hydroxyisobutyryl-CoA in the cytosol. (S)-3-Hydroxyisobutyryl-CoA hydro-lyase (EC 4.2.1.17), encoded by A2T55_RS06155 or (A2T55_RS14330 and A2T55_RS03330 and A2T55_RS16525 and A2T55_RS01460 and A2T55_RS15860 and A2T55_RS03300 and A2T55_RS14510 and A2T55_RS05435).
- H2O + (S)-3-Hydroxyisobutyryl-CoA → CoA + H+ + 3-Hydroxyisobutyrate in the cytosol. (S)-3-Hydroxyisobutyryl-CoA hydrolase (EC 3.1.2.4), encoded by A2T55_RS06160.
- 2-methyl-3-hydroxy-butyryl-CoA ⇌ H2O + Tiglyl-CoA in the cytosol. (2S,3S)-3-Hydroxy-2-methylbutanoyl-CoA hydro-liase (EC 4.2.1.17), encoded by (A2T55_RS14330 and A2T55_RS03330 and A2T55_RS16525 and A2T55_RS01460 and A2T55_RS15860 and A2T55_RS03300 and A2T55_RS14510 and A2T55_RS05435) or A2T55_RS05090.
- FADH2 + Tiglyl-CoA → FAD + H+ + 2-Methylbutyryl-CoA in the cytosol. Branched-chain acyl-CoA dehydrogenase (EC 1.3.99.12), encoded by A2T55_RS06165.
- FADH2 + Dimethylacryloyl-CoA → FAD + H+ + Isovaleryl-CoA in the cytosol. 3-Methylbutanoyl-CoA:(acceptor) 2,3-oxidoreductase (EC 1.3.8.4, 1.3.99.10, 1.3.99.3), encoded by A2T55_RS05115 and A2T55_RS03015.
- L-Alanine + 3-Oxo-2-methylpropanoate ⇌ Pyruvate + L-3-Amino-isobutyrate in the cytosol. L-Alanine:3-oxopropanoate aminotransferase (EC 2.6.1.18), encoded by A2T55_RS10330.

Genes: A2T55_RS01235, A2T55_RS01240, A2T55_RS06160, A2T55_RS06165, A2T55_RS16210, A2T55_RS09125, A2T55_RS05090, A2T55_RS08570, A2T55_RS03310, A2T55_RS14490, A2T55_RS16965, A2T55_RS08995, A2T55_RS01230, A2T55_RS02970, A2T55_RS12200, A2T55_RS06155, A2T55_RS14330, A2T55_RS03330, A2T55_RS16525, A2T55_RS01460, A2T55_RS15860, A2T55_RS03300, A2T55_RS14510, A2T55_RS05435, A2T55_RS05115, A2T55_RS03015, A2T55_RS10330, A2T55_RS02975, A2T55_RS05110, A2T55_RS05105, A2T55_RS02980, A2T55_RS10810, A2T55_RS05085, A2T55_RS09425, A2T55_RS01445, A2T55_RS01530, A2T55_RS11010, A2T55_RS03290, A2T55_RS08250

Subsystem: Valine, leucine and isoleucine degradation